Psychrobacter_sp__A36_bc80__testmultiplegenomes_RAST_fbamodel_SEED_model (TheMEMOLab/SalmonMicrobialGenomeAtlas_SMGA): genome-scale metabolic model of Psychrobacter sp.
File Psychrobacter_sp._A36_bc80__testmultiplegenomes.RAST.fbamodel.sbml in the GitHub repository TheMEMOLab/SalmonMicrobialGenomeAtlas_SMGA.

The model has 1169 reactions, 1208 metabolites and 1031 genes. Metabolites by compartment: cytosol_0 1038, extracellular_0 170.
The model file names no subsystems; reactions are grouped by the subsystem or pathway that their identifiers have in BiGG, VMH, KEGG or MetaCyc, so a group may be only a fragment of its pathway.

Subsystems (reactions, genes):
- Reactions with no subsystem: 315, 286
- Transport: 105, 152
- Exchange and demand reactions: 87, 0
- Purine metabolism: 62, 76
- Pyrimidine metabolism: 39, 35
- Fatty acid biosynthesis: 33, 22
- Glycine, serine and threonine metabolism: 24, 33
- Porphyrin and chlorophyll metabolism: 21, 20
- Arginine and proline metabolism: 21, 32
- Phenylalanine, tyrosine and tryptophan biosynthesis: 19, 21
- Lipopolysaccharide biosynthesis: 18, 16
- Alanine, aspartate and glutamate metabolism: 17, 42
- Glycolysis / Gluconeogenesis: 16, 41
- Nicotinate and nicotinamide metabolism: 15, 27
- Cysteine and methionine metabolism: 15, 25
- Ubiquinone and other terpenoid-quinone biosynthesis: 15, 15
- Fatty acid elongation: 14, 19
- Fatty Acid Degradation: 12, 29
- Folate biosynthesis: 12, 12
- Pantothenate and CoA biosynthesis: 12, 12
- Lysine biosynthesis: 12, 12
- Citrate cycle (TCA cycle): 11, 17
- Pyruvate metabolism: 11, 19
- Valine, leucine and isoleucine degradation: 11, 24
- Histidine metabolism: 11, 19
- Valine, leucine and isoleucine biosynthesis: 11, 17
- Terpenoid backbone biosynthesis: 10, 6
- Riboflavin metabolism: 9, 11
- Pentose phosphate pathway: 9, 13
- Propanoate metabolism: 9, 22
- Vitamin B6 metabolism: 8, 7
- Thiamine metabolism: 8, 7
- One carbon pool by folate: 8, 8
- biotin biosynthesis I: 8, 8
- Glyoxylate and dicarboxylate metabolism: 7, 13
- Peptidoglycan biosynthesis: 7, 6
- Phenylalanine metabolism: 6, 22
- Glycerophospholipid metabolism: 6, 9
- Glutathione metabolism: 6, 13
- Amino sugar and nucleotide sugar metabolism: 6, 6
- Methane metabolism: 5, 14
- Streptomycin biosynthesis: 5, 5
- Biotin metabolism: 5, 4
- molybdenum cofactor biosynthesis: 5, 5
- Nitrogen metabolism: 4, 5
- Fructose and mannose metabolism: 4, 7
- Glycerolipid metabolism: 4, 15
- beta-Alanine metabolism: 4, 11
- Lysine degradation: 4, 3
- superpathway of chorismate metabolism: 4, 3
- Benzoate degradation: 3, 4
- D-Glutamine and D-glutamate metabolism: 3, 4
- Synthesis and degradation of ketone bodies: 3, 5
- glycerol-3-phosphate to cytochrome bo oxidase electron transfer: 2, 2
- Taurine and hypotaurine metabolism: 2, 3
- Carbon fixation in photosynthetic organisms: 2, 10
- Carbon fixation pathways in prokaryotes: 2, 3
- Butanoate metabolism: 2, 13
- aerobic respiration I (cytochrome c): 2, 14
- Sulfur metabolism: 2, 4
- Pentose and glucuronate interconversions: 2, 4
- Inositol phosphate metabolism: 2, 1
- Tyrosine metabolism: 2, 5
- Lipoic acid metabolism: 2, 1
- adenosylcobalamin biosynthesis II (aerobic): 2, 3
- D-Alanine metabolism: 2, 2
- long-chain fatty acid activation: 2, 8
- Lipid A-core biosynthesis (E. coli K-12): 2, 0
- (aminomethyl)phosphonate degradation: 1, 1
- superoxide radicals degradation: 1, 3
- ATP biosynthesis: 1, 9
- superpathway of methylglyoxal degradation: 1, 1
- methanogenesis from H2 and CO2: 1, 2
- sedoheptulose bisphosphate bypass: 1, 0
- Biosynthesis of siderophore group nonribosomal peptides: 1, 2
- superpathway of (Kdo)2-lipid A biosynthesis: 1, 2
- sporopollenin precursors biosynthesis: 1, 2
- Cyanoamino acid metabolism: 1, 2
- L-lysine biosynthesis I: 1, 1
- superpathway of phospholipid biosynthesis I (bacteria): 1, 2
- Starch and sucrose metabolism: 1, 1
- Galactose metabolism: 1, 2
- rubber biosynthesis: 1, 1
- formaldehyde oxidation II (glutathione-dependent): 1, 5
- Geraniol degradation: 1, 1
- Biosynthesis of unsaturated fatty acids: 1, 2
- Tryptophan metabolism: 1, 0
- phenylmercury acetate degradation: 1, 2
- Selenocompound metabolism: 1, 1
- L-valine degradation I: 1, 1
- Caprolactam degradation: 1, 1
- trehalose biosynthesis I: 1, 1
- Aminobenzoate degradation: 1, 1
- superpathway of histidine, purine, and pyrimidine biosynthesis: 1, 1
- 9-decynoate biosynthesis: 1, 1
- pyruvate fermentation to ethanol II: 1, 2
- beta-alanine biosynthesis II: 1, 3
- aminopropanol phosphate biosynthesis II: 1, 1
- thiamine diphosphate biosynthesis I (E. coli): 1, 1
- thiazole biosynthesis II (aerobic bacteria): 1, 1
- L-lysine degradation VII: 1, 0
- biotin biosynthesis II: 1, 1
- pyruvate fermentation to acetate and lactate I: 1, 7
- arsenic detoxification (yeast): 1, 1
- methylerythritol phosphate pathway I: 1, 2
- lipoate biosynthesis and incorporation III (Bacillus): 1, 1
- pyoverdine I biosynthesis: 1, 1
- iron reduction and absorption: 1, 0

Biomass reaction GramNegativeBiomass auto biomass: 0.246697 L-Arginine + 0.200831 L-Asparagine + 0.00280616 Mn2+ + 40.1102 ATP + 0.0250106 Peptidoglycan polymer (n subunits) + 0.00280616 2-Demethylmenaquinone 8 + 0.00280616 Zn2+ + 0.00280616 K+ + 0.0250106 Bactoprenyl diphosphate + 0.00280616 S-Adenosyl-L-methionine + 0.00280616 Heme + 0.200831 L-Aspartate + 0.0761465 L-Cysteine + 0.00280616 Spermidine + 0.0311453 phosphatidylethanolamine dioctadecanoyl + 0.00280616 Pyridoxal phosphate + 0.0182649 dATP + 0.00280616 Cl- + 0.0908319 UTP + 0.0841036 CTP + 0.211073 L-Threonine + 0.00280616 TPP + 0.0472019 L-Tryptophan + 0.0250106 core oligosaccharide lipid A + 0.00280616 CoA + 0.352233 L-Valine + 0.00280616 Ca2+ + 0.179456 L-Serine + 0.0792636 L-Histidine + 0.127801 L-Methionine + 0.0311453 Stearoylcardiolipin (B. subtilis) + 0.219088 L-Glutamine + 0.00280616 NADP + 0.00280616 Menaquinone 8 + 0.00280616 fe3 + 0.154519 L-Phenylalanine + 0.00280616 BIOT + 0.00280616 5-Methyltetrahydrofolate + RNA transcription + 0.00280616 Cu2+ + 0.00280616 FAD + 0.00280616 GSH + 0.241799 L-Isoleucine + 0.375389 L-Leucine + 0.00280616 Siroheme + 0.00280616 Fe2+ + 0.00280616 FMN + 0.184355 L-Proline + 0.135407 GTP + 0.00280616 UDP-N-acetylglucosamine + 0.00280616 10-Formyltetrahydrofolate + 0.0311453 Phosphatidylglycerol dioctadecanoyl + 0.00280616 Co2+ + 0.427934 L-Alanine + 0.00280616 Tetrahydrofolate + 0.285438 L-Lysine + 0.00280616 Ubiquinone-8 + 0.0137788 dCTP + Protein biosynthesis + 0.00280616 ACP + 35.5403 H2O + DNA replication + 0.120677 L-Tyrosine + 0.219088 L-Glutamate + 0.00280616 Riboflavin + 0.00280616 NAD + 0.50987 Glycine + 0.0137788 dGTP + 0.0182649 TTP + 0.00280616 Putrescine + 0.00280616 Calomide + 0.00280616 Mg + 0.00280616 Sulfate => 0.00280616 Dimethylbenzimidazole + 0.00280616 apo-ACP + 40 H+ + 0.00280616 Cobinamide + 0.484605 PPi + 40 ADP + 39.9972 Phosphate + 0.0250106 Peptidoglycan polymer (n-1 subunits) + Biomass